Intracellular demand in an organism or community that the file does not name
Subsystem of bg11-EX_photon_e:95.61-rnase_mutant_30Context_Model (extrevaro/e-merlin), a genome-scale metabolic model of an organism or community that the file does not name. It holds 1 reaction.
The model file names no subsystems; reactions are grouped by the subsystem or pathway that their identifiers have in BiGG, VMH, KEGG or MetaCyc, so a group may be only a fragment of its pathway.

Boundary reactions, cytosol, leaves the system: 5-Methylthio-5-deoxy-D-ribulose 1-phosphate.